AGORA2 Bifidobacterium breve HPH0326: Pyrimidine synthesis
Organism: Bifidobacterium breve HPH0326
11 reactions and 20 genes.

1. Carbamoyl-Phosphate Synthase (Glutamine-Hydrolysing) (CBPS), EC 6.3.5.5
   2 ATP + L-glutamine + H2O + Bicarbonate => 2 ADP + Carbamoyl phosphate + L-glutamate + 2 H+ + phosphate  (cytosol)
   Genes: 1203540.3.743_4.peg or 1203540.3.744_1.peg

2. aspartate carbamoyltransferase (ASPCT), EC 2.1.3.2
   L-aspartate + Carbamoyl phosphate => N-Carbamoyl-L-aspartate + H+ + phosphate  (cytosol)
   Genes: 1203540.3.1846_5.peg

3. Dihydroorotase (DHORTS), EC 3.5.2.3
   (S)-dihydroorotate + H2O <=> N-Carbamoyl-L-aspartate + H+  (cytosol)
   Genes: 1203540.3.1844_6.peg

4. CTP Synthase (Glutamine) (CTPS2), EC 6.3.4.2
   ATP + L-glutamine + H2O + UTP => ADP + CTP + L-glutamate + 2 H+ + phosphate  (cytosol)
   Genes: 1203540.3.1913_19.peg

5. dihydoorotic acid dehydrogenase (quinone8) (DHORD2), EC 1.3.5.2
   (S)-dihydroorotate + Ubiquinone-8 => Orotate + Ubiquinol-8  (cytosol)
   Genes: 1203540.3.1274_12.peg or 1203540.3.572_7.peg

6. Orotidine-5-phosphate pyrophosphate phosphoribosyltransferase (OROTPT), EC 2.4.2.10
   Orotate + 5-Phospho-alpha-D-ribose 1-diphosphate => Orotidine 5-phosphate + Diphosphate  (cytosol)
   Genes: 1203540.3.1840_13.peg

7. Orotidine-5-Phosphate Decarboxylase (OMPDC), EC 4.1.1.23
   H+ + Orotidine 5-phosphate => CO2 + UMP  (cytosol)
   Genes: 1203540.3.1843_14.peg or 1203540.3.745_14.peg

8. dihydroorotic acid (menaquinone-8) (DHORD5), EC 1.3.5.2
   (S)-dihydroorotate + Menaquinone 8 => Menaquinol 8 + Orotate  (cytosol)
   Genes: 1203540.3.1274_12.peg or 1203540.3.572_7.peg

9. Fumarate dependent DHORD (DHORDfum), EC 1.3.98.1
   (S)-dihydroorotate + Fumarate => Orotate + Succinate  (cytosol)
   Genes: 1203540.3.1841_9.peg

10. (S)-Dihydroorotateoxygen oxidoreductase (DHORDi), EC 1.3.3.1
   (S)-dihydroorotate + O2 => Hydrogen peroxide + Orotate  (cytosol)
   Genes: (6666666.58908.peg.571 or 6666666.58908.peg.1271) or (6666666.58908.peg.1839 and 6666666.58908.peg.1838)

11. yUMP synthetase (YUMPS), EC 4.2.1.70
   alpha-D-Ribose 5-phosphate + uracil <=> H2O + Pseudouridine 5-phosphate  (cytosol)
   Genes: (6666666.58908.peg.1103 and 6666666.58908.peg.1094) or (6666666.58908.peg.609 and 6666666.58908.peg.792 and 6666666.58908.peg.1736)